One subsystem of ZS_bin_17_pep (JianfengLiu1/Biohydrogen_GEMs_iMeta), a genome-scale metabolic model of an organism or community that the file does not name: 6 reactions and 6 genes.
The model file names no subsystems; reactions are grouped by the subsystem or pathway that their identifiers have in BiGG, VMH, KEGG or MetaCyc, so a group may be only a fragment of its pathway.

1. Alanine racemase, EC 5.1.1.1
   L-Alanine ⇌ D-Alanine  (cytosol)
   Genes: ZS_bin_17_GM000449

2. L-alanine transaminase, EC 2.6.1.2
   2-Oxoglutarate + L-Alanine ⇌ L-Glutamate + Pyruvate  (cytosol)
   Genes: ZS_bin_17_GM001231

3. Aspartate transaminase, EC 2.6.1.1
   2-Oxoglutarate + L-Aspartate ⇌ L-Glutamate + Oxaloacetate  (cytosol)
   Genes: ZS_bin_17_GM000578 or ZS_bin_17_GM001019 or ZS_bin_17_GM001231

4. L-asparaginase, EC 3.5.1.1, 3.5.1.38, 3.5.5.4
   L-Asparagine + H2O → L-Aspartate + Ammonium  (periplasm)
   Genes: ZS_bin_17_GM000405

5. L-asparaginase, EC 3.5.1.1, 3.5.1.38, 3.5.5.4
   L-Asparagine + H2O → L-Aspartate + Ammonium  (cytosol)
   Genes: ZS_bin_17_GM000405 or ZS_bin_17_GM000555

6. Asparagine synthetase
   L-Aspartate + ATP + Ammonia → ADP + L-Asparagine + Phosphate  (cytosol)

Genes: ZS_bin_17_GM000449, ZS_bin_17_GM001231, ZS_bin_17_GM000405, ZS_bin_17_GM000555, ZS_bin_17_GM000578, ZS_bin_17_GM001019

Subsystem: Alanine and Aspartate Metabolism